One subsystem of KBase model GCF_000600005.1, a genome-scale metabolic model of Snodgrassella alvi wkB2: 3 reactions and 2 genes.
The model file names no subsystems; reactions are grouped by the subsystem or pathway that their identifiers have in BiGG, VMH, KEGG or MetaCyc, so a group may be only a fragment of its pathway.

- L-Alanine + 3-Oxopropanoate ⇌ Pyruvate + beta-Alanine in the cytosol. L-Alanine:3-oxopropanoate aminotransferase (EC 2.6.1.18), encoded by SALWKB2_RS05295. KEGG R00907.
- ATP + beta-Alanine + Pantoate → PPi + AMP + 2 H+ + PAN in the cytosol. (R)-Pantoate:beta-alanine ligase (AMP-forming) (EC 6.3.2.1), encoded by panC [SALWKB2_RS04485]. KEGG R02473.
- L-Aspartate + H+ → CO2 + beta-Alanine in the cytosol. L-aspartate 1-carboxy-lyase (beta-alanine-forming) (EC 4.1.1.11, 4.1.1.15), no gene assigned. KEGG R00489.

Genes: SALWKB2_RS05295, panC

Subsystem: beta-Alanine metabolism